Path2Models BMID000000141369: Cyanoamino acid metabolism
Organism: Clostridium perfringens (strain SM101 / Type A)
5 reactions and 7 genes.
The model assigns no subsystems; reactions are grouped by the KEGG pathway of their KEGG reaction, so a group may be only a fragment of its pathway. Arrows are two-way because the pipeline did not curate directions.

1. 5,10-Methylenetetrahydrofolate:glycine hydroxymethyltransferase, EC 2.1.2.1
   (6R)-5,10-methylenetetrahydrofolate + H2O + glycine ⇌ L-serine + (6S)-5,6,7,8-tetrahydrofolate  (intracellular)
   Genes: CPR_1895 or MetaCyc_GI76_1906_MONOMER
   KEGG R00945

2. RXN-5341.c, EC 3.2.1.21
   H2O + linamarin ⇌ beta-D-glucose + 2-hydroxy-2-methylpropanenitrile  (intracellular)
   Genes: MetaCyc_GI76_2309_MONOMER
   KEGG R10040

3. RXN-9674.c, EC 3.2.1.21
   beta-D-glucose + (2R)-2-hydroxy-2-methylbutanenitrile ⇌ lotaustralin + H2O  (intracellular)
   Genes: MetaCyc_GI76_2309_MONOMER
   KEGG R10039

4. L-aspartate:ammonia ligase (AMP-forming), EC 6.3.1.1, 6.3.5.4
   H(+) + diphosphate(3-) + AMP + L-asparagine zwitterion ⇌ NH4(+) + ATP + L-aspartate(1-)  (intracellular)
   Genes: CPR_1945 or CPR_1723 or MetaCyc_GI76_1956_MONOMER
   KEGG R00483

5. L-Asparagine amidohydrolase, EC 3.5.1.1, 3.5.1.38, 3.5.5.4
   NH4(+) + L-aspartate(1-) ⇌ L-asparagine zwitterion + H2O  (intracellular)
   Genes: CPR_1723 or CPR_1945 or MetaCyc_GI76_1734_MONOMER
   KEGG R00485